gluconeogenesis, C4photosyntheticcarbonassimilationcycle, TCAcyclevariationIV in an organism or community that the file does not name
Subsystem of PlantCoreMetabolism v1.3.0 (NAMlab/PlantEd), a genome-scale metabolic model of an organism or community that the file does not name. It holds 3 reactions.

1. PEPCARBOX-RXN:Phosphoenolpyruvate carboxylase (PEPCARBOX_RXN_c_root), EC 4.1.1.31
   HCO3 + 0.3 H+ + PHOSPHO-ENOL-PYRUVATE → OXALACETIC_ACID + Pi  (cytoplasm)

2. PEPCARBOX-RXN:Phosphoenolpyruvate carboxylase (PEPCARBOX_RXN_c_stem), EC 4.1.1.31
   HCO3 + 0.3 H+ + PHOSPHO-ENOL-PYRUVATE → OXALACETIC_ACID + Pi  (cytoplasm)

3. PEPCARBOX-RXN:Phosphoenolpyruvate carboxylase (PEPCARBOX_RXN_c_leaf), EC 4.1.1.31
   HCO3 + 0.3 H+ + PHOSPHO-ENOL-PYRUVATE → OXALACETIC_ACID + Pi  (cytoplasm)